Metabolite Repair in Escherichia coli str. K-12 substr. MG1655
Subsystem of ecoli-GEM-notannoted (hongzhonglu/AlphaGEM), a genome-scale metabolic model of Escherichia coli str. K-12 substr. MG1655. It holds 8 reactions and 2 genes.
The model file names no subsystems; reactions are grouped by the subsystem or pathway that their identifiers have in BiGG, VMH, KEGG or MetaCyc, so a group may be only a fragment of its pathway.

1. NADPH hydratase
   H2O + NADPH → (R)-NADPHX  (cytoplasm)
   Genes: gapA (can also be spontaneous)

2. NADPHX epimerase
   (R)-NADPHX ⇌ (S)-NADPHX  (cytoplasm)
   Genes: nnr

3. NADPHX dehydratase
   ADP + (S)-NADPHX → H+ + Phosphate + AMP + NADPH  (cytoplasm)
   Genes: nnr

4. NADPH hydratase
   H2O + NADPH → (S)-NADPHX  (cytoplasm)
   Genes: gapA (can also be spontaneous)

5. NADH hydratase
   H2O + NADH → adenosine 5'-(3-{5-[(2S)-5-carbamoyl-2-hydroxy-3,4-dihydropyridin-1-yl]-5-deoxy-?-D-ribofuranosyl} dihydrogen diphosphate)  (cytoplasm)
   Genes: gapA (can also be spontaneous)

6. NADHX dehydratase
   ADP + adenosine 5'-(3-{5-[(2S)-5-carbamoyl-2-hydroxy-3,4-dihydropyridin-1-yl]-5-deoxy-?-D-ribofuranosyl} dihydrogen diphosphate) → H+ + Phosphate + AMP + NADH  (cytoplasm)
   Genes: nnr

7. NADHX epimerase
   adenosine 5'-(3-{5-[(2S)-5-carbamoyl-2-hydroxy-3,4-dihydropyridin-1-yl]-5-deoxy-?-D-ribofuranosyl} dihydrogen diphosphate) ⇌ (R)-NADHX  (cytoplasm)
   Genes: nnr

8. NADH hydratase
   H2O + NADH → (R)-NADHX  (cytoplasm)
   Genes: gapA (can also be spontaneous)